Cardiolipin Biosynthesis CL(18:2(9Z,12Z)/20:3(11Z,14Z,17Z)/14:0/18:1(9Z)) (SMP0658096)

Organism: Rattus norvegicus
Category: Metabolite Pathway / Metabolic
Propagated by homology from SMP0218119

Summary
Cardiolipin (CL) is an important component of the inner mitochondrial membrane where it constitutes about 20% of the total lipid composition. It is essential for the optimal function of numerous enzymes that are involved in mitochondrial energy metabolism (Wikipedia). Cardiolipin biosynthesis occurs mainly in the mitochondria, but there also exists an alternative synthesis route for CDP-diacylglycerol that takes place in the endoplasmic reticulum. This second route may supplement this pathway. All membrane-localized enzymes are coloured dark green in the image. First, dihydroxyacetone phosphate (or glycerone phosphate) from glycolysis is used by the cytosolic enzyme glycerol-3-phosphate dehydrogenase [NAD(+)] to synthesize sn-glycerol 3-phosphate. Second, the mitochondrial outer membrane enzyme glycerol-3-phosphate acyltransferase esterifies an acyl-group to the sn-1 position of sn-glycerol 3-phosphate to form 1-acyl-sn-glycerol 3-phosphate (lysophosphatidic acid or LPA). Third, the enzyme 1-acyl-sn-glycerol-3-phosphate acyltransferase converts LPA into phosphatidic acid (PA or 1,2-diacyl-sn-glycerol 3-phosphate) by esterifying an acyl-group to the sn-2 position of the glycerol backbone. PA is then transferred to the inner mitochondrial membrane to continue cardiolipin synthesis. Fourth, magnesium-dependent phosphatidate cytidylyltransferase catalyzes the conversion of PA into CDP-diacylglycerol. Fifth, CDP-diacylglycerol--glycerol-3-phosphate 3-phosphatidyltransferase synthesizes phosphatidylglycerophosphate (PGP). Sixth, phosphatidylglycerophosphatase and protein-tyrosine phosphatase dephosphorylates PGP to form phosphatidylglycerol (PG). Last, cardiolipin synthase catalyzes the synthesis of cardiolipin by transferring a phosphatidyl group from a second CDP-diacylglycerol to PG. It requires a divalent metal cation cofactor.

References
PMID 15057822, PMID 22673903, PMID 15489334, PMID 15632090